Lipopolysaccharide Biosynthesis / Recycling in Helicobacter pylori 26695
Subsystem of EMBL GEMs Helicobacter pylori 26695, a genome-scale metabolic model of Helicobacter pylori 26695. It holds 35 reactions and 10 genes.
The model file names no subsystems; reactions are grouped by the subsystem or pathway that their identifiers have in BiGG, VMH, KEGG or MetaCyc, so a group may be only a fragment of its pathway.

reaction | equation | compartment | EC | gene rule | PMID
3-deoxy -D-manno-octulosonic -acid 8-phosphate synthase | D-Arabinose 5-phosphate + H2O + Phosphoenolpyruvate => 3-Deoxy-D-manno-octulosonate 8-phosphate + Phosphate | cytosol | 2.5.1.55 | NP_206805.1 | -
3-deoxy-manno-octulosonate-8-phosphatase | H2O + 3-Deoxy-D-manno-octulosonate 8-phosphate => 3-Deoxy-D-manno-2-octulosonate + Phosphate | cytosol | 3.1.3.45 | NP_208361.1 | -
Sedoheptulose 7-phosphate isomerase | Sedoheptulose 7-phosphate => D-Glycero-D-manno-heptose 7-phosphate | cytosol | 5.3.1.28 | NP_207651.1 | -
D-glycero-D-manno-heptose 7-phosphate kinase | ATP + D-Glycero-D-manno-heptose 7-phosphate => ADP + D-Glycero-D-manno-heptose 1,7-bisphosphate + H+ | cytosol | - | NP_207652.1 | -
D-glycero-D-manno-heptose 1,7-bisphosphate phosphatase | D-Glycero-D-manno-heptose 1,7-bisphosphate + H2O => D-Glycero-D-manno-heptose 1-phosphate + Phosphate | cytosol | - | NP_207654.1 | -
D-glycero-D-manno-hepose 1-phosphate adenyltransferase | ATP + D-Glycero-D-manno-heptose 1-phosphate + H+ => ADP-D-glycero-D-manno-heptose + Diphosphate | cytosol | 2.7.7.70 | NP_207652.1 | -
ADP-D-glycero-D-manno-heptose epimerase | ADP-D-glycero-D-manno-heptose => ADP-L-glycero-D-manno-heptose | cytosol | 5.1.3.20 | NP_207653.1 | -
Heptosyltransferase I (LPS core synthesis) | ADP-L-glycero-D-manno-heptose + KDO(2)-lipid (A) => ADP + H+ + Heptosyl-kdo2-lipidA | cytosol | 2.4 | - | -
Heptosyltransferase II (LPS core synthesis) | ADP-L-glycero-D-manno-heptose + Heptosyl-kdo2-lipidA => ADP + H+ + Heptosyl-heptosyl-kdo2-lipidA | cytosol | 2 | NP_207982.1 | -
LPS heptose kinase I (LPS core synthesis) | ATP + Heptosyl-heptosyl-kdo2-lipidA => ADP + H+ + Phospho-heptosyl-heptosyl-kdo2-lipidA | cytosol | - | - | -
Heptosyltransferase III (LPS core synthesis) | ADP-L-glycero-D-manno-heptose + Phospho-heptosyl-heptosyl-kdo2-lipidA => ADP + H+ + Heptosyl-phospho-heptosyl-heptosyl-kdo2-lipidA | cytosol | - | - | -
LPS heptose kinase II (LPS core synthesis) | ATP + Heptosyl-phospho-heptosyl-heptosyl-kdo2-lipidA => ADP + H+ + Phospho-heptosyl-phospho-heptosyl-heptosyl-kdo2-lipidA | cytosol | - | - | -
3-deoxy-D-manno-octulosonic acid transferase III (LPS core biosynthesis) | CMP-3-deoxy-D-manno-octulosonate + Phospho-heptosyl-phospho-heptosyl-heptosyl-kdo2-lipidA => CMP + H+ + Kdo-phospho-heptosyl-phospho-heptosyl-heptosyl-kdo2-lipidA | cytosol | - | - | -
Rhamnosyltransferase I (LPS core biosynthesis) | DTDP-L-rhamnose + Kdo-phospho-heptosyl-phospho-heptosyl-heptosyl-kdo2-lipidA => DTDP + H+ + Inner core oligosaccharide lipid A (E coli) | cytosol | - | - | -
Glucosyltransferase I (LPS core synthesis) | Inner core oligosaccharide lipid A (E coli) + UDPglucose => Glucosyl-inner core oligosaccharide lipid A + H+ + UDP | cytosol | - | - | -
Galactosyltransferase I (LPS core synthesis) | Glucosyl-inner core oligosaccharide lipid A + UDPglucose => Galactosyl-glucosyl-inner core oligosaccharide lipid A + H+ + UDP | cytosol | - | - | -
Glucosyltransferase II (LPS core synthesis) | Galactosyl-glucosyl-inner core oligosaccharide lipid A + UDPglucose => Glucosyl-galactosyl-glucosyl-inner core oligosaccharide lipid A + H+ + UDP | cytosol | - | - | -
Glucosyltransferase III (LPS core synthesis) | Glucosyl-galactosyl-glucosyl-inner core oligosaccharide lipid A + UDPglucose => Glucosyl-glucosyl-galactosyl-glucosyl-inner core oligosaccharide lipid A + H+ + UDP | cytosol | - | - | -
Heptosyltransferase IV (LPS core synthesis) | ADP-L-glycero-D-manno-heptose + Glucosyl-glucosyl-galactosyl-glucosyl-inner core oligosaccharide lipid A => ADP + Core oligosaccharide lipid A + H+ | cytosol | 2.4.1.56 | - | -
Core oligosaccharide lipid A transport via ABC system (periplasm) | ATP [cytosol] + Core oligosaccharide lipid A [cytosol] + H2O [cytosol] => ADP [cytosol] + H+ [cytosol] + Phosphate [cytosol] + Core oligosaccharide lipid A [periplasm] | several | - | NP_207873.1 | -
Core oligosaccharide lipid A transport via vector (periplasm to extracellular) | Core oligosaccharide lipid A [periplasm] => Core oligosaccharide lipid A [extracellular space] | several | - | - | -
UDP-N-acetylglucosamine acyltransferase | (R)-3-Hydroxytetradecanoyl-[acyl-carrier protein] + UDP-N-acetyl-D-glucosamine <=> Acyl carrier protein + UDP-3-O-(3-hydroxytetradecanoyl)-N-acetylglucosamine | cytosol | 2.3.1.129 | - | -
UDP-3-O-acetylglucosamine deacetylase | H2O + UDP-3-O-(3-hydroxytetradecanoyl)-N-acetylglucosamine => Acetate + UDP-3-O-(3-hydroxytetradecanoyl)-D-glucosamine | cytosol | 3.5.1.108 | - | -
UDP-3-O-(3-hydroxymyristoyl)glucosamine acyltransferase | (R)-3-Hydroxytetradecanoyl-[acyl-carrier protein] + UDP-3-O-(3-hydroxytetradecanoyl)-D-glucosamine => Acyl carrier protein + H+ + UDP-2,3-bis(3-hydroxytetradecanoyl)glucosamine | cytosol | 2.3.1.191 | - | -
Lipid A disaccaride synthase | 2,3-Bis(3-hydroxytetradecanoyl)-beta-D-glucosaminyl 1-phosphate + UDP-2,3-bis(3-hydroxytetradecanoyl)glucosamine => H+ + Lipid A Disaccharide + UDP | cytosol | 2.4.1.182 | - | -
Tetraacyldisaccharide 4'kinase | ATP + Lipid A Disaccharide => ADP + H+ + 2,3,2'3'-Tetrakis(beta-hydroxymyristoyl)-D-glucosaminyl-1,6-beta-D-glucosamine 1,4'-bisphosphate | cytosol | 2.7.1.130 | NP_207126.1 | -
3-deoxy-D-manno-octulosonic acid transferase | CMP-3-deoxy-D-manno-octulosonate + 2,3,2'3'-Tetrakis(beta-hydroxymyristoyl)-D-glucosaminyl-1,6-beta-D-glucosamine 1,4'-bisphosphate => CMP + H+ + KDO-lipid IV(A) | cytosol | 2.4.99.12 | - | -
3-deoxy-D-manno-octulosonic acid transferase | CMP-3-deoxy-D-manno-octulosonate + KDO-lipid IV(A) => CMP + H+ + KDO(2)-lipid IV(A) | cytosol | 2.4.99.13 | - | -
Endotoxin Synthesis (lauroyl transferase) | Dodecanoyl-ACP (n-C12:0ACP) + KDO(2)-lipid IV(A) => Acyl carrier protein + KDO(2)-lipid IV(A) with laurate | cytosol | 2.3.1.241 | NP_207078.1 | -
Endotoxin Synthesis (myristoyl transferase) | KDO(2)-lipid IV(A) with laurate + Myristoyl-ACP (n-C14:0ACP) => Acyl carrier protein + KDO(2)-lipid (A) | cytosol | 2.3.1.243 | - | -
Endotoxin Synthesis (palmitoleoyl ACP) | Cis-hexadec-9-enoyl-[acyl-carrier protein] (n-C16:1) + KDO(2)-lipid IV(A) => Acyl carrier protein + KDO(2)-lipid IV(A) with palmitoleoyl | cytosol | - | - | -
Endotoxin Synthesis (myristoyl transferase) | KDO(2)-lipid IV(A) with palmitoleoyl + Myristoyl-ACP (n-C14:0ACP) => Acyl carrier protein + Cold adapted KDO(2)-lipid (A) | cytosol | - | - | -
Lipid (cold) A transport via ABC system (periplasm) | ATP [cytosol] + H2O [cytosol] + Cold adapted KDO(2)-lipid (A) [cytosol] => ADP [cytosol] + H+ [cytosol] + Phosphate [cytosol] + Cold adapted KDO(2)-lipid (A) [periplasm] | several | - | NP_207873.1 | -
Cold lipid A transport via vector (periplasm to extracellular) | Cold adapted KDO(2)-lipid (A) [periplasm] => Cold adapted KDO(2)-lipid (A) [extracellular space] | several | - | - | -
UDP-sugar hydrolase | H2O + UDP-2,3-bis(3-hydroxytetradecanoyl)glucosamine => 2 H+ + 2,3-Bis(3-hydroxytetradecanoyl)-beta-D-glucosaminyl 1-phosphate + UMP | cytosol | 3.6.1.54 | - | -